bin39.mdl (vicru93/Community-scale-metabolic-modelling-in-AD): Transport, Outer Membrane Porin
Organism: an organism or community that the file does not name
3 reactions.
The model file names no subsystems; reactions are grouped by the subsystem or pathway that their identifiers have in BiGG, VMH, KEGG or MetaCyc, so a group may be only a fragment of its pathway.

- H2 [cytosol] <-> H2 [extracellular space]. hydrogen transport via diffusion (extracellular to periplasm), no gene assigned.
- Sulfite [cytosol] <-> Sulfite [extracellular space]. sulfite transport via diffusion (extracellular to periplasm), no gene assigned.
- H2S2O3 [cytosol] <-> H2S2O3 [extracellular space]. thiosulfate transport via diffusion (extracellular to periplasm), no gene assigned.